# Cardiolipin Biosynthesis CL(i-14:0/i-13:0/a-17:0/a-13:0) (SMP0062024, PW062976)

Organism: Homo sapiens
Category: Metabolite Pathway / Disease

## Description
Cardiolipin (CL) is an important component of the inner mitochondrial membrane where it constitutes about 20% of the total lipid composition. It is essential for the optimal function of numerous enzymes that are involved in mitochondrial energy metabolism. (Wikipedia) Cardiolipin biosynthesis occurs mainly in the mitochondria, but there also exists an alternative synthesis route for CDP-diacylglycerol that takes place in the endoplasmic reticulum. This second route may supplement this pathway. All membrane-localized enzymes are coloured dark green in the image. First, dihydroxyacetone phosphate (or glycerone phosphate) from glycolysis is used by the cytosolic enzyme glycerol-3-phosphate dehydrogenase [NAD(+)] to synthesize sn-glycerol 3-phosphate. Second, the mitochondrial outer membrane enzyme glycerol-3-phosphate acyltransferase esterifies an acyl-group to the sn-1 position of sn-glycerol 3-phosphate to form 1-acyl-sn-glycerol 3-phosphate (lysophosphatidic acid or LPA). Third, the enzyme 1-acyl-sn-glycerol-3-phosphate acyltransferase converts LPA into phosphatidic acid (PA or 1,2-diacyl-sn-glycerol 3-phosphate) by esterifying an acyl-group to the sn-2 position of the glycerol backbone. PA is then transferred to the inner mitochondrial membrane to continue cardiolipin synthesis. Fourth, magnesium-dependent phosphatidate cytidylyltransferase catalyzes the conversion of PA into CDP-diacylglycerol. Fifth, CDP-diacylglycerol--glycerol-3-phosphate 3-phosphatidyltransferase synthesizes phosphatidylglycerophosphate (PGP). Sixth, phosphatidylglycerophosphatase and protein-tyrosine phosphatase dephosphorylates PGP to form phosphatidylglycerol (PG). Last, cardiolipin synthase catalyzes the synthesis of cardiolipin by transferring a phosphatidyl group from a second CDP-diacylglycerol to PG. It requires a divalent metal cation cofactor. Newly synthesized cardiolipins undergo remodeling, a process carried out by the enzyme tafazzin. A mutated tafazzin gene disrupts this post-synthetic remodeling and causes Barth syndrome (BTHS), an X-linked human disease (PMID: 16973164). BTHS patients seem to lack acyl specificity and consequently, many potential cardiolipin species can exist (PMID: 16226238).

## Reactions and transport
1. NADH + Dihydroxyacetone phosphate + Hydrogen Ion => NAD + Glycerol 3-phosphate; catalysed by Glycerol-3-phosphate dehydrogenase [NAD(+)], cytoplasmic (GPD1)
2. Isotetradecanoyl-CoA + Glycerol 3-phosphate => Coenzyme A + LPA(i-14:0/0:0); catalysed by Glycerol-3-phosphate acyltransferase 1, mitochondrial (GPAM)
3. LPA(i-14:0/0:0) + Isotridecanoyl-CoA => PA(i-14:0/i-13:0) + Coenzyme A; catalysed by 1-acyl-sn-glycerol-3-phosphate acyltransferase epsilon (AGPAT5)
4. PA(i-14:0/i-13:0) + Cytidine triphosphate => CDP-DG(i-14:0/i-13:0) + Pyrophosphate; catalysed by Phosphatidate cytidylyltransferase 2 (CDS2); EC 2.7.7.41
5. CDP-DG(i-14:0/i-13:0) + Glycerol 3-phosphate => Cytidine monophosphate + PGP(i-14:0/i-13:0); catalysed by CDP-diacylglycerol--glycerol-3-phosphate 3-phosphatidyltransferase, mitochondrial (PGS1); EC 2.7.8.5
6. Water + PGP(i-14:0/i-13:0) => PG(i-14:0/i-13:0) + Phosphate; catalysed by Phosphatidylglycerophosphatase and protein-tyrosine phosphatase 1 (PTPMT1)
7. PG(i-14:0/i-13:0) + CDP-DG(a-17:0/a-13:0) => CL(i-14:0/i-13:0/a-17:0/a-13:0) + Cytidine monophosphate; catalysed by Cardiolipin synthase (CRLS1)

## Linked pathways
Glycolysis via Dihydroxyacetone phosphate

## Proteins
Phosphatidate cytidylyltransferase 2 (CDS2, O95674); Cardiolipin synthase (CRLS1, Q9UJA2); CDP-diacylglycerol--glycerol-3-phosphate 3-phosphatidyltransferase, mitochondrial (PGS1, Q32NB8); Glycerol-3-phosphate acyltransferase 1, mitochondrial (GPAM, Q9HCL2); Glycerol-3-phosphate dehydrogenase [NAD(+)], cytoplasmic (GPD1, P21695); Phosphatidylglycerophosphatase and protein-tyrosine phosphatase 1 (PTPMT1, Q8WUK0); 1-acyl-sn-glycerol-3-phosphate acyltransferase epsilon (AGPAT5, Q9NUQ2)

## Metabolites
CDP-DG(a-17:0/a-13:0); CDP-DG(i-14:0/i-13:0); CL(i-14:0/i-13:0/a-17:0/a-13:0); Coenzyme A; Cytidine monophosphate; Cytidine triphosphate; Dihydroxyacetone phosphate; Glycerol 3-phosphate; Hydrogen Ion; Isotetradecanoyl-CoA; Isotridecanoyl-CoA; LPA(i-14:0/0:0); NAD; NADH; PA(i-14:0/i-13:0); PG(i-14:0/i-13:0); PGP(i-14:0/i-13:0); Phosphate; Pyrophosphate; Water

## References
PMID 16678169, PMID 21173190, PMID 22409430, PMID 18238778, PMID 16460752, PMID 24549054, PMID 7772607, PMID 14702039, PMID 17974005